# Secondary Metabolites: Isoprenoid Biosynthesis (Nonmevalonate Pathway) (SMP0448137)

Organism: Sutterella parvirubra YIT 11816
Category: Metabolite Pathway / Metabolic
Propagated by homology from SMP0000991

## Description
The biosynthesis of isoprenoids starts with a D-glyceraldehyde 3-phosphate interacting with a hydrogen ion through a 1-deoxyxylulose-5-phosphate synthase resulting in a carbon dioxide and 1-Deoxy-D-xylulose. The latter compound then interacts with a hydrogen ion through a NADPH driven 1-deoxy-D-xylulose 5-phosphate reductoisomerase resulting in a NADP and a 2-C-methyl-D-erythritol 4-phosphate. The latter compound then interacts with a cytidine triphosphate and a hydrogen ion through a 4-diphosphocytidyl-2C-methyl-D-erythritol synthase resulting in a pyrophosphate and a 4-(cytidine 5'-diphospho)-2-C-methyl-D-erythritol. The latter compound is then phosphorylated through an ATP driven 4-diphosphocytidyl-2-C-methylerythritol kinase resulting in a release of an ADP, a hydrogen ion and a 2-phospho-4-(cytidine 5'-diphospho)-2-C-methyl-D-erythritol. The latter compound then interacts with a 2C-methyl-D-erythritol 2,4-cyclodiphosphate synthase resulting in the release of a 2-C-methyl-D-erythritol-2,4-cyclodiphosphate resulting in the release of a cytidine monophosphate and 2-C-methyl-D-erythritol-2,4-cyclodiphosphate. The latter compound then interacts with a reduced flavodoxin through a 1-hydroxy-2-methyl-2-(E)-butenyl 4-diphosphate synthase resulting in the release of a water molecule, a hydrogen ion, an oxidized flavodoxin and a 1-hydroxy-2-methyl-2-(E)-butenyl 4-diphosphate. The compound 1-hydroxy-2-methyl-2-(E)-butenyl 4-diphosphate can interact with an NADPH,a hydrogen ion through a 1-hydroxy-2-methyl-2-(E)-butenyl 4-diphosphate reductase resulting in a NADP, a water molecule and either a Dimethylallylpyrophosphate or a Isopentenyl pyrophosphate. These two last compounds can be are isomers that can be produced through a isopentenyl diphosphate isomerase. Dimethylallylpyrophosphate interacts with the isopentenyl pyrophosphate through a geranyl diphosphate synthase / farnesyl diphosphate synthase resulting in a pyrophosphate and a geranyl--PP. The latter compound interacts with a Isopentenyl pyrophosphate through a geranyl diphosphate synthase / farnesyl diphosphate synthase resulting in the release of a pyrophosphate and a farnesyl pyrophosphate. The latter compound interacts with isopentenyl pyrophosphate either through a undecaprenyl diphosphate synthase resulting in a release of a pyrophosphate and a di-trans,octa-cis-undecaprenyl diphosphate or through a octaprenyl diphosphate synthase resulting in a pyrophosphate and an octaprenyl diphosphate